One subsystem of The Consensus Genome-Scale Metabolic Model of Yeast (hongzhonglu/yeast_GEM_multi_omics_analysis), a genome-scale metabolic model of Saccharomyces cerevisiae S288C: 102 reactions and 106 genes.

1. acetyl-CoA synthetase, EC 6.2.1.1
   acetate + ATP + CoA -> acetyl-CoA + AMP + diphosphate  (mitochondrion)
   Genes: ACS1
   KEGG R00235

2. acetyl-CoA C-acetyltransferase, EC 2.3.1.9
   2 acetyl-CoA <-> acetoacetyl-CoA + CoA  (mitochondrion)
   Genes: ERG10

3. citrate synthase, EC 2.3.3.1
   acetyl-CoA + H2O + oxaloacetate -> citrate + CoA + H+  (mitochondrion)
   Genes: CIT1 or CIT3

4. citrate to cis-aconitate(3-), EC 4.2.1.3
   citrate <-> cis-aconitate + H2O  (mitochondrion)
   Genes: ACO1
   KEGG R01325

5. cis-aconitate(3-) to isocitrate, EC 4.2.1.3
   cis-aconitate + H2O <-> isocitrate  (mitochondrion)
   Genes: ACO1
   KEGG R01900

6. isocitrate dehydrogenase (NAD+), EC 1.1.1.41
   isocitrate + NAD -> 2-oxoglutarate + CO2 + NADH  (mitochondrion)
   Genes: IDH1 and IDH2
   KEGG R00709

7. L-alanine transaminase, EC 2.6.1.2
   2-oxoglutarate + L-alanine <-> L-glutamate + pyruvate  (mitochondrion)
   Genes: ALT1
   KEGG R00258

8. aspartate transaminase, EC 2.6.1.1
   L-glutamate + oxaloacetate -> 2-oxoglutarate + L-aspartate  (mitochondrion)
   Genes: AAT1
   KEGG R00355

9. L-erythro-4-hydroxyglutamate:2-oxoglutarate aminotransferase, EC 2.6.1.1
   2-oxoglutarate + erythro-4-hydroxy-L-glutamic acid -> 4-hydroxy-2-oxoglutarate + L-glutamate  (mitochondrion)
   Genes: AAT1

10. oxoglutarate dehydrogenase (lipoamide), EC 1.2.4.2, 1.8.1.4, 2.3.1.61
   2-oxoglutarate + H+ + lipoamide -> CO2 + S(8)-succinyldihydrolipoamide  (mitochondrion)
   Genes: KGD2 and LPD1 and KGD1

11. oxoglutarate dehydrogenase (dihydrolipoamide S-succinyltransferase), EC 1.2.4.2, 1.8.1.4, 2.3.1.61
   CoA + S(8)-succinyldihydrolipoamide -> dihydrolipoamide + succinyl-CoA  (mitochondrion)
   Genes: KGD2 and LPD1 and KGD1

12. glycine-cleavage complex (lipoamide), EC 1.2.4.2, 1.4.4.2, 1.8.1.4, 2.1.2.10, 2.3.1.61
   dihydrolipoamide + NAD -> H+ + lipoamide + NADH  (mitochondrion)
   Genes: (GCV3 and GCV1 and LPD1 and GCV2) or (KGD2 and LPD1 and KGD1)
   KEGG R01698

13. glycine-cleavage complex (lipoamide), EC 1.4.4.2, 1.8.1.4, 2.1.2.10
   H+ + L-glycine + lipoamide -> CO2 + S(8)-aminomethyldihydrolipoamide  (mitochondrion)
   Genes: GCV3 and GCV1 and LPD1 and GCV2

14. glycine-cleavage system (lipoamide), EC 1.4.4.2, 1.8.1.4, 2.1.2.10
   S(8)-aminomethyldihydrolipoamide + THF -> 5,10-methylenetetrahydrofolate + ammonium + dihydrolipoamide  (mitochondrion)
   Genes: GCV3 and GCV1 and LPD1 and GCV2

15. glycine hydroxymethyltransferase, EC 2.1.2.1
   L-serine + THF <-> 5,10-methylenetetrahydrofolate + H2O + L-glycine  (mitochondrion)
   Genes: SHM1
   KEGG R00945

16. glycine cleavage system, EC 1.4.4.2, 1.8.1.4, 2.1.2.10
   L-glycine + NAD + THF -> 5,10-methylenetetrahydrofolate + ammonium + CO2 + NADH  (mitochondrion)
   Genes: GCV3 and GCV1 and LPD1 and GCV2

17. glycine-cleavage complex (lipoylprotein), EC 1.4.4.2, 1.8.1.4, 2.1.2.10
   H+ + L-glycine + lipoylprotein -> CO2 + S(8)-aminomethyldihydrolipoylprotein  (mitochondrion)
   Genes: GCV3 and GCV1 and LPD1 and GCV2
   KEGG R03425

18. glycine-cleavage complex (lipoylprotein), EC 1.4.4.2, 1.8.1.4, 2.1.2.10
   S(8)-aminomethyldihydrolipoylprotein + THF -> 5,10-methylenetetrahydrofolate + ammonium + dihydrolipoylprotein  (mitochondrion)
   Genes: GCV3 and GCV1 and LPD1 and GCV2

19. glycine-cleavage complex (lipoylprotein), EC 1.4.4.2, 1.8.1.4, 2.1.2.10
   dihydrolipoylprotein + NAD -> H+ + lipoylprotein + NADH  (mitochondrion)
   Genes: GCV3 and GCV1 and LPD1 and GCV2
   KEGG R03815

20. succinate-CoA ligase (ADP-forming), EC 6.2.1.5
   ADP + phosphate + succinyl-CoA -> ATP + CoA + succinate  (mitochondrion)
   Genes: LSC2 and LSC1
   KEGG R00405

21. succinate dehydrogenase (ubiquinone-6), EC 1.3.5.1
   succinate + ubiquinone-6 <-> fumarate + ubiquinol-6  (mitochondrion)
   Genes: (SDH4 and SDH9 and SDH3 and SDH2) or (SDH4 and SDH3 and SDH1 and SDH2) or (SHH4 and SDH9 and SDH3 and SDH2)

22. fumarase, EC 4.2.1.2
   fumarate + H2O <-> (S)-malate  (mitochondrion)
   Genes: FUM1
   KEGG R01082

23. malate dehydrogenase, EC 1.1.1.37
   (S)-malate + NAD <-> H+ + NADH + oxaloacetate  (mitochondrion)
   Genes: MDH1
   KEGG R00342

24. 2-methylcitrate synthase, EC 2.3.3.1
   H2O + oxaloacetate + propionyl-CoA -> 2-methylcitrate + CoA + H+  (mitochondrion)
   Genes: CIT3
   KEGG R00931

25. malic enzyme (NAD), EC 1.1.1.38
   (S)-malate + NAD -> CO2 + NADH + pyruvate  (mitochondrion)
   Genes: MAE1
   KEGG R00214

26. pyruvate dehydrogenase, EC 1.2.4.1, 1.8.1.4, 2.3.1.12
   CoA + NAD + pyruvate -> acetyl-CoA + CO2 + NADH  (mitochondrion)
   Genes: PDB1 and PDA1 and LPD1 and PDX1 and LAT1
   KEGG R00209

27. malic enzyme (NADP), EC 1.1.1.38
   (S)-malate + NADP(+) -> CO2 + NADPH + pyruvate  (mitochondrion)
   Genes: MAE1
   KEGG R00214

28. isocitrate dehydrogenase, EC 1.1.1.42
   isocitrate + NADP(+) -> 2-oxoglutarate + CO2 + NADPH  (mitochondrion)
   Genes: IDP1
   KEGG R00267

29. acetyl-CoA synthetase nuclear, EC 6.2.1.1
   acetate + ATP + CoA -> acetyl-CoA + AMP + diphosphate  (nucleus)
   Genes: ACS2
   KEGG R00235

30. aldehyde dehydrogenase (2-methylbutanol, NAD), EC 1.1.1.-, 1.1.1.1, 1.1.1.284
   2-methylbutanal + H+ + NADH -> 2-methylbutanol + NAD  (cytoplasm)
   Genes: ADH5 or SFA1 or ADH1

31. aldehyde dehydrogenase (2-phenylethanol, NAD), EC 1.1.1.-, 1.1.1.1, 1.1.1.284
   H+ + NADH + phenylacetaldehyde -> 2-phenylethanol + NAD  (cytoplasm)
   Genes: ADH5 or SFA1 or ADH1
   KEGG R02611

32. aldehyde dehydrogenase (isoamyl alcohol, NAD), EC 1.1.1.-, 1.1.1.1, 1.1.1.284
   3-methylbutanal + H+ + NADH -> isoamylol + NAD  (cytoplasm)
   Genes: ADH5 or SFA1 or ADH1
   KEGG R05685

33. aldehyde dehydrogenase (isobutyl alcohol, NAD), EC 1.1.1.-, 1.1.1.1, 1.1.1.284
   H+ + isobutyraldehyde + NADH -> isobutanol + NAD  (cytoplasm)
   Genes: ADH5 or SFA1 or ADH1

34. aldehyde dehydrogenase (tryptophol, NAD), EC 1.1.1.-, 1.1.1.1, 1.1.1.284
   H+ + indol-3-ylacetaldehyde + NADH -> NAD + tryptophol  (cytoplasm)
   Genes: ADH5 or SFA1 or ADH1
   KEGG R02679

35. catalase, EC 1.11.1.6
   2 hydrogen peroxide -> 2 H2O + oxygen  (cytoplasm)
   Genes: CTT1

36. catalase, EC 1.11.1.6
   2 hydrogen peroxide -> 2 H2O + oxygen  (peroxisome)
   Genes: CTA1

37. citrate to cis-aconitate(3-), cytoplasmic, EC 4.2.1.3
   citrate <-> cis-aconitate + H2O  (cytoplasm)
   Genes: ACO1
   KEGG R01325

38. cis-aconitate(3-) to isocitrate, EC 4.2.1.3
   cis-aconitate + H2O <-> isocitrate  (cytoplasm)
   Genes: ACO1

39. isocitrate dehydrogenase (NADP), EC 1.1.1.42
   isocitrate + NADP(+) <-> 2-oxoglutarate + CO2 + NADPH  (cytoplasm)
   Genes: IDP2

40. aspartate transaminase, EC 2.6.1.1
   2-oxoglutarate + L-aspartate <-> L-glutamate + oxaloacetate  (cytoplasm)
   Genes: AAT2
   KEGG R00355

41. phosphoserine transaminase, EC 2.6.1.52
   3-phospho-hydroxypyruvate + L-glutamate -> 2-oxoglutarate + 3-phospho-serine  (cytoplasm)
   Genes: SER1
   KEGG R04173

42. L-erythro-4-hydroxyglutamate:2-oxoglutarate aminotransferase, EC 2.6.1.1
   2-oxoglutarate + erythro-4-hydroxy-L-glutamic acid -> 4-hydroxy-2-oxoglutarate + L-glutamate  (cytoplasm)
   Genes: AAT2

43. phosphoserine phosphatase (L-serine), EC 3.1.3.3
   3-phospho-serine + H2O -> L-serine + phosphate  (cytoplasm)
   Genes: SER2
   KEGG R00582

44. glycine hydroxymethyltransferase, EC 2.1.2.1
   L-serine + THF <-> 5,10-methylenetetrahydrofolate + H2O + L-glycine  (cytoplasm)
   Genes: SHM2
   KEGG R00945

45. 5,10-methylenetetrahydrofolate reductase (NADPH), EC 1.5.1.20
   5,10-methylenetetrahydrofolate + 2 H+ + NADPH -> 5-methyltetrahydrofolate + NADP(+)  (cytoplasm)
   Genes: MET13 or MET12
   KEGG R01224

46. glucose 6-phosphate dehydrogenase, EC 1.1.1.49
   D-glucose 6-phosphate + NADP(+) -> 6-O-phosphono-D-glucono-1,5-lactone + H+ + NADPH  (cytoplasm)
   Genes: ZWF1
   KEGG R00835

47. 6-phosphogluconolactonase, EC 3.1.1.31
   6-O-phosphono-D-glucono-1,5-lactone + H2O -> 6-phospho-D-gluconate + H+  (cytoplasm)
   Genes: SOL4 or SOL3
   KEGG R02035

48. phosphogluconate dehydrogenase, EC 1.1.1.44
   6-phospho-D-gluconate + NADP(+) -> CO2 + D-ribulose 5-phosphate + NADPH  (cytoplasm)
   Genes: GND2 or GND1
   KEGG R01528

49. ribose-5-phosphate isomerase, EC 5.3.1.6
   D-ribulose 5-phosphate <-> ribose-5-phosphate  (cytoplasm)
   Genes: RKI1

50. phosphoribosylpyrophosphate synthetase, EC 2.7.6.1
   ATP + ribose-5-phosphate -> AMP + H+ + PRPP  (cytoplasm)
   Genes: (PRS1 and PRS2) or (PRS1 and PRS3) or (PRS1 and PRS4) or (PRS2 and PRS5) or (PRS4 and PRS5)

51. transketolase 1, EC 2.2.1.1
   D-xylulose 5-phosphate + ribose-5-phosphate <-> glyceraldehyde 3-phosphate + sedoheptulose 7-phosphate  (cytoplasm)
   Genes: TKL2 or TKL1

52. fructose-bisphosphate aldolase, EC 4.1.2.13
   D-fructose 1,6-bisphosphate <-> dihydroxyacetone phosphate + glyceraldehyde 3-phosphate  (cytoplasm)
   Genes: FBA1

53. D-fructose 1-phosphate D-glyceraldehyde-3-phosphate-lyase, EC 4.1.2.13
   D-fructose 1-phosphate <-> D-glyceraldehyde + dihydroxyacetone phosphate  (cytoplasm)
   Genes: FBA1
   KEGG R02568

54. sedoheptulose 1,7-bisphosphate D-glyceraldehyde-3-phosphate-lyase, EC 4.1.2.13
   sedoheptulose 1,7-bisphosphate <-> D-erythrose 4-phosphate + dihydroxyacetone phosphate  (cytoplasm)
   Genes: FBA1
   KEGG R01829

55. transaldolase, EC 2.2.1.2
   glyceraldehyde 3-phosphate + sedoheptulose 7-phosphate <-> D-erythrose 4-phosphate + D-fructose 6-phosphate  (cytoplasm)
   Genes: NQM1 or TAL1

56. transketolase 2, EC 2.2.1.1
   D-erythrose 4-phosphate + D-xylulose 5-phosphate <-> D-fructose 6-phosphate + glyceraldehyde 3-phosphate  (cytoplasm)
   Genes: TKL2 or TKL1

57. glucose-6-phosphate isomerase, EC 5.3.1.9
   D-glucose 6-phosphate <-> D-fructose 6-phosphate  (cytoplasm)
   Genes: PGI1
   KEGG R00771

58. phosphofructokinase, EC 2.7.1.11
   ATP + D-fructose 6-phosphate -> ADP + D-fructose 1,6-bisphosphate + H+  (cytoplasm)
   Genes: PFK2 or (PFK1 and PFK2)
   KEGG R00756

59. fructose-bisphosphatase, EC 3.1.3.11
   D-fructose 1,6-bisphosphate + H2O -> D-fructose 6-phosphate + phosphate  (cytoplasm)
   Genes: FBP1
   KEGG R00762

60. glyceraldehyde-3-phosphate dehydrogenase, EC 1.2.1.12
   glyceraldehyde 3-phosphate + NAD + phosphate <-> 1,3-bisphospho-D-glycerate + H+ + NADH  (cytoplasm)
   Genes: TDH3 or TDH1 or TDH2

61. diphosphoglyceromutase, EC 5.4.2.11
   1,3-bisphospho-D-glycerate <-> 2,3-bisphospho-D-glyceric acid + H+  (cytoplasm)
   Genes: GPM1
   KEGG R01662

62. phosphoglycerate kinase, EC 2.7.2.3
   1,3-bisphospho-D-glycerate + ADP <-> 3-phosphonato-D-glycerate(3-) + ATP  (cytoplasm)
   Genes: PGK1
   KEGG R01512

63. phosphoglycerate dehydrogenase, EC 1.1.1.399, 1.1.1.95
   3-phosphonato-D-glycerate(3-) + NAD -> 3-phospho-hydroxypyruvate + H+ + NADH  (cytoplasm)
   Genes: SER3 or SER33
   KEGG R01513

64. phosphoglycerate mutase, EC 5.4.2.11
   3-phosphonato-D-glycerate(3-) <-> 2-phospho-D-glyceric acid  (cytoplasm)
   Genes: YOR283W or GPM1
   KEGG R01518

65. enolase, EC 4.2.1.11
   2-phospho-D-glyceric acid <-> H2O + phosphoenolpyruvate  (cytoplasm)
   Genes: ERR2 or ENO1 or ENO2 or ERR3 or ERR1
   KEGG R00658

66. pyruvate kinase, EC 2.7.1.40
   ADP + H+ + phosphoenolpyruvate -> ATP + pyruvate  (cytoplasm)
   Genes: CDC19 or PYK2
   KEGG R00200

67. pyruvate carboxylase, EC 6.4.1.1
   ATP + bicarbonate + pyruvate -> ADP + H+ + oxaloacetate + phosphate  (cytoplasm)
   Genes: PYC2 or PYC1
   KEGG R00344

68. malate dehydrogenase, cytoplasmic, EC 1.1.1.37
   (S)-malate + NAD <-> H+ + NADH + oxaloacetate  (cytoplasm)
   Genes: MDH2
   KEGG R00342

69. phosphoenolpyruvate carboxykinase, EC 4.1.1.49
   ATP + oxaloacetate -> ADP + CO2 + phosphoenolpyruvate  (cytoplasm)
   Genes: PCK1
   KEGG R00341

70. triose-phosphate isomerase, EC 5.3.1.1
   dihydroxyacetone phosphate <-> glyceraldehyde 3-phosphate  (cytoplasm)
   Genes: TPI1

71. phosphofructokinase (s7p), EC 2.7.1.11
   ATP + sedoheptulose 7-phosphate -> ADP + H+ + sedoheptulose 1,7-bisphosphate  (cytoplasm)
   Genes: PFK2 or (PFK1 and PFK2)
   KEGG R01843

72. sedoheptulose bisphosphatase, EC 3.1.3.37
   sedoheptulose 1,7-bisphosphate -> phosphate + sedoheptulose 7-phosphate  (cytoplasm)
   Genes: SHB17
   KEGG R01845

73. ribulose 5-phosphate 3-epimerase, EC 5.1.3.1
   D-ribulose 5-phosphate <-> D-xylulose 5-phosphate  (cytoplasm)
   Genes: RPE1
   KEGG R01529

74. L-serine deaminase, EC 4.3.1.17, 4.3.1.19
   L-serine -> ammonium + pyruvate  (cytoplasm)
   Genes: CHA1

75. isocitrate lyase, EC 4.1.3.1, 4.1.3.30
   isocitrate -> glyoxylate + succinate  (cytoplasm)
   Genes: ICL1
   KEGG R00479

76. alanine glyoxylate aminotransferase, EC 2.6.1.44
   glyoxylate + L-alanine -> L-glycine + pyruvate  (cytoplasm)
   Genes: AGX1
   KEGG R00369

77. malate synthase, EC 2.3.3.9
   acetyl-CoA + glyoxylate + H2O -> (S)-malate + CoA + H+  (cytoplasm)
   Genes: DAL7 or MLS1
   KEGG R00472

78. fumarase, cytoplasmic, EC 4.2.1.2
   fumarate + H2O <-> (S)-malate  (cytoplasm)
   Genes: FUM1
   KEGG R01082

79. cysteine synthase, EC 2.5.1.47, 2.5.1.49
   hydrogen sulfide + O-acetyl-L-serine -> acetate + H+ + L-cysteine  (cytoplasm)
   Genes: MET17
   KEGG R00897

80. acetyl-CoA synthetase, EC 6.2.1.1
   acetate + ATP + CoA -> acetyl-CoA + AMP + diphosphate  (cytoplasm)
   Genes: ACS1 or ACS2
   KEGG R00235

81. acetyl-CoA C-acetyltransferase, EC 2.3.1.9
   2 acetyl-CoA <-> acetoacetyl-CoA + CoA  (cytoplasm)
   Genes: ERG10

82. dihydroxyacetone kinase, EC 2.7.1.28, 2.7.1.29
   ATP + glycerone -> ADP + dihydroxyacetone phosphate + H+  (cytoplasm)
   Genes: DAK2 or DAK1
   KEGG R01011

83. hexokinase (D-fructose:ATP), EC 2.7.1.1
   ATP + D-fructose -> ADP + D-fructose 6-phosphate + H+  (cytoplasm)
   Genes: NGK1 or HXK1 or HXK2
   KEGG R00760

84. hexokinase (D-glucose:ATP), EC 2.7.1.1, 2.7.1.2
   ATP + D-glucose -> ADP + D-glucose 6-phosphate + H+  (cytoplasm)
   Genes: NGK1 or GLK1 or HXK1 or HXK2
   KEGG R00299

85. hexokinase (D-mannose:ATP), EC 2.7.1.1
   ATP + D-mannose -> ADP + D-mannose 6-phosphate + H+  (cytoplasm)
   Genes: NGK1 or HXK1 or HXK2
   KEGG R01326

86. isocitrate dehydrogenase (NADP+), peroxisomal, EC 1.1.1.42
   isocitrate + NADP(+) -> 2-oxoglutarate + CO2 + NADPH  (peroxisome)
   Genes: IDP3
   KEGG R00267

87. aspartate transaminase, EC 2.6.1.1
   2-oxoglutarate + L-aspartate <-> L-glutamate + oxaloacetate  (peroxisome)
   Genes: AAT2
   KEGG R00355

88. tyrosine transaminase, EC 2.6.1.1
   3-(4-hydroxyphenyl)pyruvate + L-glutamate -> 2-oxoglutarate + L-tyrosine  (peroxisome)
   Genes: AAT2
   KEGG R00734

89. L-erythro-4-hydroxyglutamate:2-oxoglutarate aminotransferase, EC 2.6.1.1
   2-oxoglutarate + erythro-4-hydroxy-L-glutamic acid -> 4-hydroxy-2-oxoglutarate + L-glutamate  (peroxisome)
   Genes: AAT2

90. citrate synthase, peroxisomal, EC 2.3.3.16
   acetyl-CoA + H2O + oxaloacetate -> citrate + CoA + H+  (peroxisome)
   Genes: CIT2

91. malate dehydrogenase, peroxisomal, EC 1.1.1.37
   (S)-malate + NAD <-> H+ + NADH + oxaloacetate  (peroxisome)
   Genes: MDH3
   KEGG R00342

92. itaconate-CoA ligase (ADP-forming), EC 6.2.1.5
   ATP + CoA + itaconate <-> ADP + itaconyl-CoA + phosphate  (mitochondrion)
   Genes: LSC2 and LSC1
   KEGG R02404

93. L-threonine deaminase, EC 4.3.1.17, 4.3.1.19
   L-threonine -> 2-oxobutanoate + ammonium  (cytoplasm)
   Genes: CHA1

94. L-threonine deaminase, EC 4.3.1.19
   L-threonine -> 2-oxobutanoate + ammonium  (mitochondrion)
   Genes: ILV1

95. malate synthase, EC 2.3.3.9
   acetyl-CoA + glyoxylate + H2O -> (S)-malate + CoA + H+  (peroxisome)
   Genes: MLS1
   KEGG R00472

96. methylisocitrate lyase, EC 4.1.3.30
   (2S,3R)-3-hydroxybutane-1,2,3-tricarboxylic acid -> pyruvate + succinate  (mitochondrion)
   Genes: ICL2
   KEGG R00409

97. O-acetylhomoserine (thiol)-lyase, EC 2.5.1.47, 2.5.1.49
   methanethiol + O-acetyl-L-homoserine -> acetate + H+ + L-methionine  (cytoplasm)
   Genes: MET17
   KEGG R00651

98. O-acetylhomoserine (thiol)-lyase, EC 2.5.1.47, 2.5.1.49
   hydrogen sulfide + O-acetyl-L-homoserine -> acetate + H+ + L-homocysteine  (cytoplasm)
   Genes: MET17
   KEGG R01287

99. tetrahydrofolate aminomethyltransferase, EC 1.4.4.2, 1.8.1.4, 2.1.2.10
   5,10-methenyl-THF + H2O -> 5-formyltetrahydrofolic acid + H+  (mitochondrion)
   Genes: GCV3 and GCV1 and LPD1 and GCV2

100. formaldehyde dehydrogenase, EC 1.1.1.-, 1.1.1.1, 1.1.1.284
   formaldehyde + glutathione + NAD -> H+ + NADH + S-formylglutathione  (cytoplasm)
   Genes: SFA1

101. S-formylglutathione hydralase, EC 3.1.2.12
   H2O + S-formylglutathione <-> formate + glutathione + H+  (cytoplasm)
   Genes: YJL068C
   KEGG R00527

102. formate dehydrogenase, EC 1.2.1.2
   formate + NAD -> CO2 + NADH  (cytoplasm)
   Genes: FDH1
   KEGG R00519

Subsystem: Carbon metabolism